SRR9274796.asm1 (Gibbons-Lab/2021_microbiome_course_data): Transport of unknown mechanism
Organism: an organism or community that the file does not name
5 reactions.
The model file names no subsystems; reactions are grouped by the subsystem or pathway that their identifiers have in BiGG, VMH, KEGG or MetaCyc, so a group may be only a fragment of its pathway.

- Acetamide [extracellular space] -> Acetamide [cytosol]. Acetamide transport, extracellular, no gene assigned.
- Biotin [cytosol] <-> Biotin [extracellular space]. Release of biotin across the basolatral membrane, no gene assigned.
- 4,5-dihydroxy-2,3-pentanedione [cytosol] -> 4,5-dihydroxy-2,3-pentanedione [extracellular space]. DHPt, no gene assigned.
- Isobutanol [cytosol] -> Isobutanol [extracellular space]. IBTOLt, no gene assigned.
- Thiamin [extracellular space] <-> Thiamin [cytosol]. Thiamine transprot (passive - red blood cell), no gene assigned.